MEint1091_SEED_model (celawson87/reverseEcology): Methane metabolism
Organism: an organism or community that the file does not name
4 reactions and 5 genes.
The model file names no subsystems; reactions are grouped by the subsystem or pathway that their identifiers have in BiGG, VMH, KEGG or MetaCyc, so a group may be only a fragment of its pathway.

reaction | equation | compartment | EC | gene rule | PMID
5,10-Methylenetetrahydromethanopterin:coenzyme-F420 oxidoreductase | 5,10-Methylenetetrahydromethanopterin + Reduced coenzyme F420 ⇌ 5-Methyl-H4MPT + Coenzyme F420 | cytosol_0 | 1.5.99.11 | kb|g.261703.CDS.67 or kb|g.261703.CDS.1211 | -
D-Fructose-1,6-bisphosphate D-glyceraldehyde-3-phosphate-lyase | D-fructose-1,6-bisphosphate ⇌ Glyceraldehyde3-phosphate + Glycerone-phosphate | cytosol_0 | 4.1.2.13 | kb|g.261703.CDS.1802 | -
ATP:D-fructose-6-phosphate 1-phosphotransferase | ATP + D-fructose-6-phosphate ⇌ ADP + D-fructose-1,6-bisphosphate | cytosol_0 | 2.7.1.11 | kb|g.261703.CDS.508 | -
D-Fructose-1,6-bisphosphate 1-phosphohydrolase | H2O + D-fructose-1,6-bisphosphate → H+ + D-fructose-6-phosphate + Phosphate | cytosol_0 | 3.1.3.11 | kb|g.261703.CDS.424 | -